SRR9206025.asm1 (Gibbons-Lab/2021_microbiome_course_data): Transport
Organism: an organism or community that the file does not name
149 reactions and 89 genes.
The model file names no subsystems; reactions are grouped by the subsystem or pathway that their identifiers have in BiGG, VMH, KEGG or MetaCyc, so a group may be only a fragment of its pathway.

1. 3 methylbutanoic acid transport H symport (3MBAt6)
   3 methylbutanoic acid [cytosol] + H+ [cytosol] ⇌ 3 methylbutanoic acid [extracellular space] + H+ [extracellular space]

2. Trans-4-Hydroxy-L-proline transport (transport mechanism unknown - evidence from biolog data) (4HPRO_LT_Et)
   Trans 4 Hydroxy L proline [extracellular space] ⇌ Trans 4 Hydroxy L proline [cytosol]

3. 5 Methylthio D ribose transport inout via proton symport (5MTRt2)
   5-Methylthio-D-ribose [extracellular space] + H+ [extracellular space] → 5-Methylthio-D-ribose [cytosol] + H+ [cytosol]

4. L arabinitol transport via passive diffusion (ABTt_1)
   L Arabinitol [extracellular space] ⇌ L Arabinitol [cytosol]

5. Dipeptide transport via ABC system ala-gln (ALAGLNtr)
   Ala-Gln [extracellular space] + ATP [cytosol] + H2O [cytosol] → ADP [cytosol] + Ala-Gln [cytosol] + H+ [cytosol] + Phosphate [cytosol]
   Genes: k141_14_7

6. Dipeptide transport via ABC system ala-gly (ALAGLYtr)
   L-alanylglycine [extracellular space] + ATP [cytosol] + H2O [cytosol] → ADP [cytosol] + L-alanylglycine [cytosol] + H+ [cytosol] + Phosphate [cytosol]
   Genes: k141_14_7

7. Dipeptide transport via ABC system ala-his (ALAHIStr)
   Ala-His [extracellular space] + ATP [cytosol] + H2O [cytosol] → ADP [cytosol] + Ala-His [cytosol] + H+ [cytosol] + Phosphate [cytosol]
   Genes: k141_14_7

8. Dipeptide transport via ABC system ala-leu (ALALEUt)
   Ala-Leu [extracellular space] + ATP [cytosol] + H2O [cytosol] → ADP [cytosol] + Ala-Leu [cytosol] + H+ [cytosol] + Phosphate [cytosol]
   Genes: k141_14_7

9. Dipeptide transport via ABC system ala-thr (ALATHRtr)
   Ala-L-Thr-L [extracellular space] + ATP [cytosol] + H2O [cytosol] → ADP [cytosol] + Ala-L-Thr-L [cytosol] + H+ [cytosol] + Phosphate [cytosol]
   Genes: k141_14_7

10. L-alanine transport via ABC system (ALAabc)
   L-Alanine [extracellular space] + ATP [cytosol] + H2O [cytosol] → ADP [cytosol] + L-Alanine [cytosol] + H+ [cytosol] + Phosphate [cytosol]
   Genes: k141_128_35 or k141_61_77 or k141_85_132

11. L-arabinose transport via proton symport (ARBt2r)
   L-Arabinose [extracellular space] + H+ [extracellular space] → L-Arabinose [cytosol] + H+ [cytosol]
   Genes: k141_75_46 or k141_93_1

12. L asparagine reversible transport via proton symport (ASNt2r)
   L-Asparagine [extracellular space] + H+ [extracellular space] → L-Asparagine [cytosol] + H+ [cytosol]
   Genes: k141_6_85

13. Arsenite transport via diffusion (extracellular to cytoplasm) (ASO3tex_1)
   Arsenite [cytosol] ⇌ Arsenite [extracellular space]

14. L-aspartate transport via ABC system (ASPabc), EC 3.6.3.21
   L-Aspartate [extracellular space] + ATP [cytosol] + H2O [cytosol] → ADP [cytosol] + L-Aspartate [cytosol] + H+ [cytosol] + Phosphate [cytosol]
   Genes: k141_61_77 or k141_85_132

15. L aspartate reversible transport via proton symport (ASPt2r)
   L-Aspartate [extracellular space] + H+ [extracellular space] → L-Aspartate [cytosol] + H+ [cytosol]
   Genes: k141_6_85

16. Biotin ABC transporter (BTNt)
   ATP [cytosol] + Biotin [extracellular space] + H2O [cytosol] → ADP [cytosol] + Biotin [cytosol] + H+ [cytosol] + Phosphate [cytosol]
   Genes: k141_91_23

17. Calcium efflux  via ABC system (CA2abc1), EC 3.6.3.8
   ATP [cytosol] + Calcium [cytosol] + H2O [cytosol] → ADP [cytosol] + Calcium [extracellular space] + H+ [cytosol] + Phosphate [cytosol]
   Genes: k141_46_11 or k141_61_115

18. Cadmium transport out via ABC system (CD2abc1), EC 3.6.3.3, 3.6.3.46
   ATP [cytosol] + Cadmium [cytosol] + H2O [cytosol] → ADP [cytosol] + Cadmium [extracellular space] + H+ [cytosol] + Phosphate [cytosol]
   Genes: k141_109_61 or k141_61_92

19. Choline transport via ABC system (CHLabc)
   ATP [cytosol] + Choline [extracellular space] + H2O [cytosol] → ADP [cytosol] + Choline [cytosol] + H+ [cytosol] + Phosphate [cytosol]
   Genes: k141_23_155 or (k141_135_145 and k141_23_155)

20. Choline sulfate transport in via ABC system (CHOLSabc_1)
   ATP [cytosol] + Choline sulfate [extracellular space] + H2O [cytosol] → ADP [cytosol] + Choline sulfate [cytosol] + H+ [cytosol] + Phosphate [cytosol]
   Genes: k141_23_155

21. Cresol transport via diffusion (CRESOLtex)
   4-Cresol [cytosol] → 4-Cresol [extracellular space]

22. L-cysteine transport via ABC system (CYSabc), EC 3.6.3.21
   ATP [cytosol] + L-Cysteine [extracellular space] + H2O [cytosol] → ADP [cytosol] + L-Cysteine [cytosol] + H+ [cytosol] + Phosphate [cytosol]
   Genes: k141_61_77 or k141_85_132

23. Major Facilitator(MFS) TCDB:2.A.1.14.6 (Clt)
   Chloride [extracellular space] ⇌ Chloride [cytosol]
   Genes: k141_28_93

24. D-alanine transport via proton symport (DALAt2r)
   D-Alanine [extracellular space] + H+ [extracellular space] → D-Alanine [cytosol] + H+ [cytosol]
   Genes: k141_97_122

25. Dodecanoate transport via proton symport (DDCAt2pp)
   Dodecanoate (n-C12:0) [periplasm] + H+ [periplasm] → Dodecanoate (n-C12:0) [cytosol] + H+ [cytosol]

26. Dipeptide transport via ABC system  ala asp (DIPEPabc1)
   Ala L asp L [extracellular space] + ATP [cytosol] + H2O [cytosol] → ADP [cytosol] + Ala L asp L [cytosol] + H+ [cytosol] + Phosphate [cytosol]
   Genes: k141_14_7

27. Dipeptide transport via ABC system  gly glu (DIPEPabc10)
   ATP [cytosol] + Gly glu L [extracellular space] + H2O [cytosol] → ADP [cytosol] + Gly glu L [cytosol] + H+ [cytosol] + Phosphate [cytosol]
   Genes: k141_14_7

28. Dipeptide transport via ABC system  met ala (DIPEPabc12)
   ATP [cytosol] + H2O [cytosol] + Met L ala L C8H16N2O3S [extracellular space] → ADP [cytosol] + H+ [cytosol] + Met L ala L C8H16N2O3S [cytosol] + Phosphate [cytosol]
   Genes: k141_14_7

29. Dipeptide transport via ABC system  gly asp (DIPEPabc13)
   ATP [cytosol] + Gly asp L [extracellular space] + H2O [cytosol] → ADP [cytosol] + Gly asp L [cytosol] + H+ [cytosol] + Phosphate [cytosol]
   Genes: k141_14_7

30. Dipeptide transport via ABC system  gly pro L (DIPEPabc14)
   ATP [cytosol] + Gly pro L C7H12N2O3 [extracellular space] + H2O [cytosol] → ADP [cytosol] + Gly pro L C7H12N2O3 [cytosol] + H+ [cytosol] + Phosphate [cytosol]
   Genes: k141_14_7

31. Dipeptide transport via ABC system  cgly (DIPEPabc15)
   ATP [cytosol] + Cys Gly [extracellular space] + H2O [cytosol] → ADP [cytosol] + Cys Gly [cytosol] + H+ [cytosol] + Phosphate [cytosol]
   Genes: k141_14_7

32. Dipeptide transport via ABC system  ala glu (DIPEPabc3)
   Ala L glu L [extracellular space] + ATP [cytosol] + H2O [cytosol] → ADP [cytosol] + Ala L glu L [cytosol] + H+ [cytosol] + Phosphate [cytosol]
   Genes: k141_14_7

33. Dipeptide transport via ABC system  gly asn (DIPEPabc8)
   ATP [cytosol] + Gly asn L [extracellular space] + H2O [cytosol] → ADP [cytosol] + Gly asn L [cytosol] + H+ [cytosol] + Phosphate [cytosol]
   Genes: k141_14_7

34. 5-Deoxy-D-ribose transport by diffusion (DRIBtex_1)
   5'-deoxyribose [cytosol] → 5'-deoxyribose [extracellular space]

35. D-serine transport via proton symport (DSERt2)
   H+ [extracellular space] + D-Serine [extracellular space] → H+ [cytosol] + D-Serine [cytosol]
   Genes: k141_97_122

36. 1-deoxy-d-xyluose transport (DXYLUDtex)
   1-deoxy-D-xylulose [extracellular space] ⇌ 1-deoxy-D-xylulose [periplasm]

37. Iron (II) transport via ABC system (FE2abc)
   ATP [cytosol] + Fe2+ [extracellular space] + H2O [cytosol] → ADP [cytosol] + Fe2+ [cytosol] + H+ [cytosol] + Phosphate [cytosol]
   Genes: k141_23_54 or k141_23_8 or k141_40_247 or (k141_26_9 and k141_40_247)

38. Iron (III) transport via ABC system (FE3abc), EC 3.6.3.30
   ATP [cytosol] + Iron (Fe3+) [extracellular space] + H2O [cytosol] → ADP [cytosol] + Iron (Fe3+) [cytosol] + H+ [cytosol] + Phosphate [cytosol]
   Genes: k141_40_247 or k141_40_248 or k141_47_23 or k141_99_11 or (k141_26_10 and k141_40_248) or (k141_40_247 and k141_40_248) or (k141_40_248 and k141_47_23)

39. Iron  III  dicitrate transport via ABC system (FEDCabc)
   ATP [cytosol] + 2 Citrate [extracellular space] + Iron (Fe3+) [extracellular space] + H2O [cytosol] → ADP [cytosol] + 2 Citrate [cytosol] + Iron (Fe3+) [cytosol] + H+ [cytosol] + Phosphate [cytosol]
   Genes: k141_99_71 or (k141_26_9 and k141_40_247) or (k141_26_9 and k141_47_23) or (k141_40_247 and k141_40_248) or (k141_40_248 and k141_47_23)

40. D-fructose transport in via proton symport (periplasm) (FRUt3)
   D-Fructose [periplasm] + H+ [periplasm] → D-Fructose [cytosol] + H+ [cytosol]
   Genes: k141_93_1

41. Galactarate transport in via proton symport (GALCTRt2)
   D Galactarate [extracellular space] + H+ [extracellular space] → D Galactarate [cytosol] + H+ [cytosol]

42. Galactitol transport via PEP:Pyr PTS (GALTpts)
   Galactitol [extracellular space] + Phosphoenolpyruvate [cytosol] → Galactitol 1-phosphate [cytosol] + Pyruvate [cytosol]
   Genes: k141_116_154

43. Galactose transport via PTS (GALpts)
   D-Galactose [extracellular space] + Phosphoenolpyruvate [cytosol] ⇌ D-Galactose 6-phosphate [cytosol] + Pyruvate [cytosol]

44. D-galacturonate transport via proton symport, reversible (GALURt2r)
   D-Galacturonate [extracellular space] + H+ [extracellular space] → D-Galacturonate [cytosol] + H+ [cytosol]
   Genes: k141_115_30 or k141_116_152

45. D galactose transport in via proton symport (GALt2)
   D-Galactose [extracellular space] + H+ [extracellular space] → D-Galactose [cytosol] + H+ [cytosol]
   Genes: k141_23_58 or k141_85_184 or k141_93_1

46. D gluconate transport via proton symport (GLCNt2ir)
   D Gluconate [extracellular space] + H+ [extracellular space] → D Gluconate [cytosol] + H+ [cytosol]

47. D-gluconate transport via proton symport, reversible (GLCNt2r)
   D-Gluconate [extracellular space] + H+ [extracellular space] → D-Gluconate [cytosol] + H+ [cytosol]
   Genes: k141_6_13

48. D-glucuronate transport via proton symport, reversible (GLCURt2r)
   D-Glucuronate [extracellular space] + H+ [extracellular space] → D-Glucuronate [cytosol] + H+ [cytosol]
   Genes: k141_115_30 or k141_116_152

49. L-glutamine transport via ABC system (GLNabc), EC 3.6.3.21
   ATP [cytosol] + L-Glutamine [extracellular space] + H2O [cytosol] → ADP [cytosol] + L-Glutamine [cytosol] + H+ [cytosol] + Phosphate [cytosol]
   Genes: k141_135_145 or k141_61_77 or k141_72_32 or k141_85_132

50. Glucan transport via ATP transporter (GLUCAN2abc)
   ATP [cytosol] + Beta-1,3/1,4-glucan (Barley, n=6, Glc beta1->3,4 Glc) [extracellular space] + H2O [cytosol] → ADP [cytosol] + Beta-1,3/1,4-glucan (Barley, n=6, Glc beta1->3,4 Glc) [cytosol] + H+ [cytosol] + Phosphate [cytosol]

51. Glucan transport via ATP transporter (GLUCANabc)
   ATP [cytosol] + Beta-1,3/1,4-glucan (Barley, n=4, Glc beta1->3,4 Glc) [extracellular space] + H2O [cytosol] → ADP [cytosol] + Beta-1,3/1,4-glucan (Barley, n=4, Glc beta1->3,4 Glc) [cytosol] + H+ [cytosol] + Phosphate [cytosol]

52. L-glutamate transport via ABC system (GLUabc), EC 3.6.3.21
   ATP [cytosol] + L-Glutamate [extracellular space] + H2O [cytosol] → ADP [cytosol] + L-Glutamate [cytosol] + H+ [cytosol] + Phosphate [cytosol]
   Genes: k141_101_51 or k141_61_77 or k141_85_132

53. Glycine betaine transport via ABC system (GLYBabc)
   ATP [cytosol] + Glycine betaine [extracellular space] + H2O [cytosol] → ADP [cytosol] + Glycine betaine [cytosol] + H+ [cytosol] + Phosphate [cytosol]
   Genes: k141_23_155 or (k141_135_145 and k141_23_155) or (k141_23_154 and k141_23_155) or (k141_23_153 and k141_23_154 and k141_23_155)

54. Gly-Cys ABC transporters (GLYCYSabc)
   ATP [cytosol] + Gly-Cys [extracellular space] + H2O [cytosol] → ADP [cytosol] + Gly-Cys [cytosol] + Phosphate [cytosol]
   Genes: k141_14_7

55. Dipeptide transport via ABC system gly-gln (GLYGLNtr)
   ATP [cytosol] + Gly-Gln [extracellular space] + H2O [cytosol] → ADP [cytosol] + Gly-Gln [cytosol] + H+ [cytosol] + Phosphate [cytosol]
   Genes: k141_14_7

56. Tripeptide transport (GLYGLYGLNtr)
   ATP [cytosol] + Glycine-glycine-glutamine tripeptide [extracellular space] + H2O [cytosol] → ADP [cytosol] + Glycine-glycine-glutamine tripeptide [cytosol] + H+ [cytosol] + Phosphate [cytosol]
   Genes: k141_14_7

57. Gly-Leu ABC transporters (GLYLEUtr)
   ATP [cytosol] + Gly-Leu [extracellular space] + H2O [cytosol] → ADP [cytosol] + Gly-Leu [cytosol] + Phosphate [cytosol]
   Genes: k141_14_7

58. Dipeptide transport via ABC system gly-met (GLYMETtr)
   ATP [cytosol] + Gly-Met [extracellular space] + H2O [cytosol] → ADP [cytosol] + Gly-Met [cytosol] + H+ [cytosol] + Phosphate [cytosol]
   Genes: k141_14_7

59. Gly-Phe ABC transporters (GLYPHEtr)
   ATP [cytosol] + Gly-Phe [extracellular space] + H2O [cytosol] → ADP [cytosol] + Gly-Phe [cytosol] + Phosphate [cytosol]
   Genes: k141_14_7

60. Gly-Try ABC transporters (GLYTYRabc)
   ATP [cytosol] + Gly-Tyr [extracellular space] + H2O [cytosol] → ADP [cytosol] + Gly-Tyr [cytosol] + Phosphate [cytosol]
   Genes: k141_14_7

61. Glycine transport via ABC system (GLYabcpp)
   ATP [cytosol] + Glycine [periplasm] + H2O [cytosol] → ADP [cytosol] + Glycine [cytosol] + H+ [cytosol] + Phosphate [cytosol]
   Genes: k141_61_77 or k141_74_4

62. Glutathione transport (GTHRDt2_1)
   ATP [cytosol] + Reduced glutathione [extracellular space] + H2O [cytosol] → ADP [cytosol] + Reduced glutathione [cytosol] + H+ [cytosol] + Phosphate [cytosol]
   Genes: k141_85_132

63. H2s transport (diffusion) (H2St1)
   Hydrogen sulfide [cytosol] ⇌ Hydrogen sulfide [extracellular space]
   Genes: none (spontaneous)

64. Bicarbonate transport via ABC (HCO3abc)
   ATP [cytosol] + H2O [cytosol] + Bicarbonate [extracellular space] → ADP [cytosol] + H+ [cytosol] + Bicarbonate [cytosol] + Phosphate [cytosol]
   Genes: k141_23_54

65. Heme transport via ABC system (HEMEti), EC 3.6.3.41
   ATP [cytosol] + H2O [cytosol] + Protoheme [extracellular space] → ADP [cytosol] + H+ [cytosol] + Protoheme [cytosol] + Phosphate [cytosol]
   Genes: k141_26_9

66. L-histidine transport via ABC system (HISabc), EC 3.6.3.21
   ATP [cytosol] + H2O [cytosol] + L-Histidine [extracellular space] → ADP [cytosol] + H+ [cytosol] + L-Histidine [cytosol] + Phosphate [cytosol]
   Genes: k141_128_33 or k141_61_77 or k141_85_132

67. Hydroxymethl pyrimidine phosphate ABC transport (HMPPtr)
   4-Amino-5-hydroxymethyl-2-methylpyrimidine [extracellular space] + ATP [cytosol] + H2O [cytosol] → 4-Amino-5-hydroxymethyl-2-methylpyrimidine [cytosol] + ADP [cytosol] + H+ [cytosol] + Phosphate [cytosol]
   Genes: k141_23_134

68. Na+/succinate symporter (HMR_9610)
   Sodium [extracellular space] + Succinate [extracellular space] → Sodium [cytosol] + Succinate [cytosol]
   Genes: k141_99_107

69. L-isoleucine transport via ABC system (ILEabc)
   ATP [cytosol] + H2O [cytosol] + L-Isoleucine [extracellular space] → ADP [cytosol] + H+ [cytosol] + L-Isoleucine [cytosol] + Phosphate [cytosol]
   Genes: k141_128_35 or k141_61_77 or k141_85_132

70. Inositol transport in via ABC transport (INSTabc)
   ATP [cytosol] + H2O [cytosol] + Myo-Inositol [extracellular space] → ADP [cytosol] + H+ [cytosol] + Myo-Inositol [cytosol] + Phosphate [cytosol]
   Genes: k141_120_29

71. Inositol transport in via proton symport (INSTt2)
   H+ [extracellular space] + Myo-Inositol [extracellular space] → H+ [cytosol] + Myo-Inositol [cytosol]
   Genes: k141_126_1 or k141_93_1

72. L-leucine transport via ABC system (LEUabc)
   ATP [cytosol] + H2O [cytosol] + L-Leucine [extracellular space] → ADP [cytosol] + H+ [cytosol] + L-Leucine [cytosol] + Phosphate [cytosol]
   Genes: k141_128_35 or k141_61_77 or k141_85_132

73. Lipoate transport via proton symport (LIPOPBt)
   H+ [extracellular space] + Lipoate [extracellular space] → H+ [cytosol] + Lipoate [cytosol]
   Genes: k141_126_139

74. Laminoribiose transport via ABC-transporter (LMN2abc)
   ATP [cytosol] + H2O [cytosol] + Laminaribiose [extracellular space] → ADP [cytosol] + H+ [cytosol] + Laminaribiose [cytosol] + Phosphate [cytosol]

75. Tripeptide transport (LYSGLUGLYtr)
   ATP [cytosol] + H2O [cytosol] + Lysine-glutamine-glycine tripeptide [extracellular space] → ADP [cytosol] + H+ [cytosol] + Lysine-glutamine-glycine tripeptide [cytosol] + Phosphate [cytosol]
   Genes: k141_14_7

76. D-Malate transport (transport mechanism unknown - evidence from biolog data) (MAL_D_Et)
   D-Malate [extracellular space] ⇌ D-Malate [cytosol]

77. L malate reversible transport via proton symport (MALt2r)
   H+ [extracellular space] + L-Malate [extracellular space] → H+ [cytosol] + L-Malate [cytosol]
   Genes: k141_6_85

78. Namalate symporter (MALt4)
   L-Malate [extracellular space] + Sodium [extracellular space] → L-Malate [cytosol] + Sodium [cytosol]
   Genes: k141_99_107

79. Mannotetraose transport via ABC transporter (MANTTRabc)
   ATP [cytosol] + H2O [cytosol] + Mannotetraose [extracellular space] → ADP [cytosol] + H+ [cytosol] + Mannotetraose [cytosol] + Phosphate [cytosol]

80. L methionine R oxide transport via ABC system (METSRabc)
   ATP [cytosol] + H2O [cytosol] + L methionine R oxide [extracellular space] → ADP [cytosol] + H+ [cytosol] + L methionine R oxide [cytosol] + Phosphate [cytosol]
   Genes: k141_23_155

81. L methionine S oxide transport via ABC system (METSabc)
   ATP [cytosol] + H2O [cytosol] + L Methionine S oxide [extracellular space] → ADP [cytosol] + H+ [cytosol] + L Methionine S oxide [cytosol] + Phosphate [cytosol]
   Genes: k141_23_155

82. L-methionine transport via ABC system (METabc)
   ATP [cytosol] + H2O [cytosol] + L-Methionine [extracellular space] → ADP [cytosol] + H+ [cytosol] + L-Methionine [cytosol] + Phosphate [cytosol]
   Genes: k141_135_145 or k141_23_155 or k141_61_77 or k141_77_46 or k141_85_132

83. Na+/fumarate symporter (MFUMt8)
   Fumarate [extracellular space] + Sodium [extracellular space] → Fumarate [cytosol] + Sodium [cytosol]
   Genes: k141_99_107

84. Methanesulfonate transport via ABC system (MSO3abc)
   ATP [cytosol] + H2O [cytosol] + Methanesulfonate [extracellular space] → ADP [cytosol] + H+ [cytosol] + Methanesulfonate [cytosol] + Phosphate [cytosol]
   Genes: k141_95_10

85. NADH: quinone oxidoreductas, NQR-type (NADHNQR)
   4 H+ [cytosol] + Sodium [cytosol] + NADH [cytosol] + Ubiquinone-8 [cytosol] → 3 H+ [periplasm] + Sodium [periplasm] + NAD+ [cytosol] + Ubiquinol-8 [cytosol]
   Genes: k141_109_80 and k141_109_81 and k141_109_82 and k141_109_84

86. Potassium/sodium symport system (periplasm) (NAKt2pp)
   Potassium [periplasm] + Sodium [periplasm] → Potassium [cytosol] + Sodium [cytosol]
   Genes: k141_58_40

87. Potassium transport via uniport (facilitated diffusion) (Kt1)
   Potassium [extracellular space] ⇌ Potassium [cytosol]
   Genes: k141_97_115

88. NAKtr
   Potassium [cytosol] + Sodium [extracellular space] → Potassium [extracellular space] + Sodium [cytosol]
   Genes: k141_3_39

89. Potassium ABC transporter (Kabc), EC 3.6.3.10, 3.6.3.12
   ATP [cytosol] + H2O [cytosol] + Potassium [extracellular space] → ADP [cytosol] + H+ [cytosol] + Potassium [cytosol] + Phosphate [cytosol]
   Genes: k141_126_24 or k141_55_2 or k141_55_3 or (k141_55_2 and k141_55_3 and k141_55_4)

90. Sodium proton antiporter (H:NA is 2) (NAt3_2)
   2 H+ [extracellular space] + Sodium [cytosol] → 2 H+ [cytosol] + Sodium [extracellular space]
   Genes: k141_104_7 or k141_116_113 or (k141_104_7 and k141_127_52)

91. Ammonia ireversible transport (periplasm) (NH4tpp_1)
   H+ [periplasm] + Ammonium [periplasm] → H+ [cytosol] + Ammonium [cytosol]
   Genes: k141_99_114

92. Octadecenoate transport via proton symport (OCDCEAt2pp)
   H+ [periplasm] + Octadecenoate (n-C18:1) [periplasm] → H+ [cytosol] + Octadecenoate (n-C18:1) [cytosol]

93. OXAt_1
   Oxalate [extracellular space] ⇌ Oxalate [cytosol]

94. Phenylethylalcohol transport (PEAt)
   Phenylethyl alcohol [cytosol] ⇌ Phenylethyl alcohol [extracellular space]

95. PIMEtr
   Pimelate [extracellular space] → Pimelate [cytosol]

96. Phosphate transport via ABC system (PIabc), EC 3.6.3.27
   ATP [cytosol] + H2O [cytosol] + Phosphate [extracellular space] → ADP [cytosol] + H+ [cytosol] + 2 Phosphate [cytosol]
   Genes: k141_125_22 or k141_125_23 or k141_125_24 or k141_125_25 or k141_58_70 or (k141_125_22 and k141_125_23) or (k141_125_22 and k141_125_24) or (k141_125_22 and k141_125_23 and k141_125_24) or (k141_125_22 and k141_125_23 and k141_125_25) or (k141_125_22 and k141_125_24 and k141_125_25) or (k141_125_22 and k141_125_23 and k141_125_24 and k141_125_25)

97. Phosphate transport in/out via three Na+ symporter (PIt7)
   3 Sodium [extracellular space] + Phosphate [extracellular space] → 3 Sodium [cytosol] + Phosphate [cytosol]
   Genes: k141_61_111

98. Inorganic diphosphatase (sodium translocation) (PPANA)
   H2O [cytosol] + Sodium [cytosol] + Diphosphate [cytosol] → H+ [cytosol] + Sodium [extracellular space] + 2 Phosphate [cytosol]
   Genes: k141_83_106

99. Propanoyl phosphate transport (transport mechanism unknown - evidence from biolog data) (PPAP_Et)
   Propanoyl phosphate [extracellular space] ⇌ Propanoyl phosphate [cytosol]

100. Diphosphate transport in via ABC system (PPIabc)
   ATP [cytosol] + H2O [cytosol] + Diphosphate [extracellular space] → ADP [cytosol] + H+ [cytosol] + Phosphate [cytosol] + Diphosphate [cytosol]
   Genes: k141_125_22 and k141_125_24 and k141_125_25

101. Diphosphate transporter, (PPItex)
   H+ [extracellular space] + Diphosphate [extracellular space] → H+ [cytosol] + Diphosphate [cytosol]
   Genes: k141_58_70

102. L-proline transport via ABC system (PROabc)
   ATP [cytosol] + H2O [cytosol] + L-Proline [extracellular space] → ADP [cytosol] + H+ [cytosol] + Phosphate [cytosol] + L-Proline [cytosol]
   Genes: k141_61_77 or k141_85_132 or (k141_23_154 and k141_23_155) or (k141_23_153 and k141_23_154 and k141_23_155)

103. Putrescine transport via ABC system (PTRCabc), EC 3.6.3.31
   ATP [cytosol] + H2O [cytosol] + Putrescine [extracellular space] → ADP [cytosol] + H+ [cytosol] + Phosphate [cytosol] + Putrescine [cytosol]
   Genes: k141_99_11 or (k141_99_11 and k141_99_12) or (k141_99_11 and k141_99_13) or (k141_99_11 and k141_99_12 and k141_99_13) or (k141_99_11 and k141_99_13 and k141_99_14) or (k141_99_11 and k141_99_12 and k141_99_13 and k141_99_14)

104. Agmatine/putrescine antiporter (periplasm) (AGMPTRCtpp)
   Agmatine [periplasm] + Putrescine [cytosol] ⇌ Agmatine [cytosol] + Putrescine [periplasm]

105. Raffinose transport in via proton symport (RAFFINt2)
   H+ [extracellular space] + Raffinose [extracellular space] → H+ [cytosol] + Raffinose [cytosol]

106. Riboflavin transport in via proton symport (RIBFLVt2)
   H+ [extracellular space] + Riboflavin C17H20N4O6 [extracellular space] → H+ [cytosol] + Riboflavin C17H20N4O6 [cytosol]
   Genes: k141_91_23

107. Tripeptide transport (SERGLUGLNtr)
   ATP [cytosol] + H2O [cytosol] + Serine-glutamine-glycine tripeptide [extracellular space] → ADP [cytosol] + H+ [cytosol] + Phosphate [cytosol] + Serine-glutamine-glycine tripeptide [cytosol]
   Genes: k141_14_7

108. L-serine transport via ABC system (periplasm) (SERabcpp)
   ATP [cytosol] + H2O [cytosol] + L-Serine [periplasm] → ADP [cytosol] + H+ [cytosol] + Phosphate [cytosol] + L-Serine [cytosol]
   Genes: k141_74_4

109. Siderophore Mediated Iron Acquisition: Staphyloferrin B transport via ABC (SMIA2abc)
   ATP [cytosol] + H2O [cytosol] + Iron bound extracellular staphyloferrin A [extracellular space] → ADP [cytosol] + Fe2+ [cytosol] + H+ [cytosol] + Phosphate [cytosol] + Staphyloferrin A [cytosol]
   Genes: k141_26_9 and k141_40_247

110. Siderophore Mediated Iron Acquisition: Staphyloferrin A export (SMIA1Eabc)
   ATP [cytosol] + H2O [cytosol] + Staphyloferrin A [cytosol] → ADP [cytosol] + H+ [cytosol] + Phosphate [cytosol] + Staphyloferrin A [extracellular space]
   Genes: k141_40_247

111. Sulfate transport in via proton symport (SO4t2)
   H+ [extracellular space] + Sulfate [extracellular space] → H+ [cytosol] + Sulfate [cytosol]
   Genes: k141_47_101

112. Spermidine transport via ABC system (SPMDabc), EC 3.6.3.31
   ATP [cytosol] + H2O [cytosol] + Spermidine [extracellular space] → ADP [cytosol] + H+ [cytosol] + Phosphate [cytosol] + Spermidine [cytosol]
   Genes: k141_99_11 or k141_99_13 or (k141_99_11 and k141_99_12) or (k141_99_11 and k141_99_13) or (k141_99_11 and k141_99_12 and k141_99_13) or (k141_99_11 and k141_99_13 and k141_99_14)

113. Sulfate transport via ABC system (SULabc), EC 3.6.3.25
   ATP [cytosol] + H2O [cytosol] + Sulfate [extracellular space] → ADP [cytosol] + H+ [cytosol] + Phosphate [cytosol] + Sulfate [cytosol]
   Genes: k141_128_33 or k141_40_247 or k141_47_101 or k141_72_22 or k141_77_37

114. Sulfur diffusion (St)
   Sulfur [extracellular space] ⇌ Sulfur [cytosol]
   Genes: none (spontaneous)

115. Taurine transport via ABC system (TAURabc), EC 3.6.3.36
   ATP [cytosol] + H2O [cytosol] + Taurine [extracellular space] → ADP [cytosol] + H+ [cytosol] + Phosphate [cytosol] + Taurine [cytosol]
   Genes: k141_95_10

116. Thiamine transport via ABC system (THMabc)
   ATP [cytosol] + H2O [cytosol] + Thiamin [extracellular space] → ADP [cytosol] + H+ [cytosol] + Phosphate [cytosol] + Thiamin [cytosol]
   Genes: k141_23_134

117. Thiosulfate transport via ABC system (TSULabc), EC 3.6.3.25
   ATP [cytosol] + H2O [cytosol] + Thiosulfate [extracellular space] → ADP [cytosol] + H+ [cytosol] + Phosphate [cytosol] + Thiosulfate [cytosol]
   Genes: k141_40_247

118. Urate permease (URATEt_1)
   H+ [extracellular space] + Urate [extracellular space] → H+ [cytosol] + Urate [cytosol]
   Genes: k141_101_43 or k141_97_125

119. Uracil transport in via proton symport (URAt2)
   H+ [extracellular space] + Uracil [extracellular space] → H+ [cytosol] + Uracil [cytosol]
   Genes: k141_101_43 or k141_97_125

120. L-valine transport via ABC system (VALabc)
   ATP [cytosol] + H2O [cytosol] + L-Valine [extracellular space] → ADP [cytosol] + H+ [cytosol] + Phosphate [cytosol] + L-Valine [cytosol]
   Genes: k141_128_35 or k141_61_77 or k141_85_132

121. Xanthine transport in via proton symport (XANt2)
   H+ [extracellular space] + Xanthine [extracellular space] → H+ [cytosol] + Xanthine [cytosol]
   Genes: k141_101_43 or k141_97_125

122. Xylotriose ABC transport (XYL3abc)
   ATP [cytosol] + H2O [cytosol] + Xylotriose [extracellular space] → ADP [cytosol] + H+ [cytosol] + Phosphate [cytosol] + Xylotriose [cytosol]
   Genes: k141_44_49

123. Oligo-xylan ABC transport (XYLANabc)
   ATP [cytosol] + H2O [cytosol] + Xylan (4 backbone units, 1 glcur side chain) [extracellular space] → ADP [cytosol] + H+ [cytosol] + Phosphate [cytosol] + Xylan (4 backbone units, 1 glcur side chain) [cytosol]
   Genes: k141_44_49

124. Xylobiose ABC transport (XYLBabc)
   ATP [cytosol] + H2O [cytosol] + Xylobiose [extracellular space] → ADP [cytosol] + H+ [cytosol] + Phosphate [cytosol] + Xylobiose [cytosol]
   Genes: k141_44_49

125. D-xylose transport via ABC system (XYLabc)
   ATP [cytosol] + H2O [cytosol] + D-Xylose [extracellular space] → ADP [cytosol] + H+ [cytosol] + Phosphate [cytosol] + D-Xylose [cytosol]
   Genes: k141_14_25 or k141_44_49

126. D-xylose transport in via proton symport (XYLt2)
   H+ [extracellular space] + D-Xylose [extracellular space] → H+ [cytosol] + D-Xylose [cytosol]
   Genes: k141_93_1

127. Zinc transport via ABC system (ZNabc), EC 3.6.3.5
   ATP [cytosol] + H2O [cytosol] + Zinc [extracellular space] → ADP [cytosol] + H+ [cytosol] + Phosphate [cytosol] + Zinc [cytosol]
   Genes: k141_47_23 or k141_61_92 or k141_85_142 or (k141_40_137 and k141_47_23)

128. Facilitated diffusion (r0963)
   Folate [extracellular space] → Folate [cytosol]
   Genes: k141_91_23

129. Acetoin transport via ABC system (ACTNabc)
   R Acetoin [extracellular space] + ATP [cytosol] + H2O [cytosol] → R Acetoin [cytosol] + ADP [cytosol] + H+ [cytosol] + Phosphate [cytosol]
   Genes: k141_77_46 or (k141_101_51 and k141_120_29)

130. Acetoin efflux  via ABC system (ACTNabc1)
   R Acetoin [cytosol] + ATP [cytosol] + H2O [cytosol] → R Acetoin [extracellular space] + ADP [cytosol] + H+ [cytosol] + Phosphate [cytosol]
   Genes: k141_101_51 and k141_120_29

131. Cobalt (Co+2) transport via diffusion (extracellular to cytoplasm) (COBALTt5)
   Co2+ [cytosol] ⇌ Co2+ [extracellular space]
   Genes: k141_115_72 or k141_83_110

132. Cobalt transport via ABC system (COabc)
   ATP [cytosol] + Co2+ [extracellular space] + H2O [cytosol] → ADP [cytosol] + Co2+ [cytosol] + H+ [cytosol] + Phosphate [cytosol]
   Genes: k141_114_116 or k141_85_142 or k141_91_23 or k141_95_10

133. Copper transport via ABC system (Cuabc), EC 3.6.3.4
   ATP [cytosol] + Copper [extracellular space] + H2O [cytosol] → ADP [cytosol] + Copper [cytosol] + H+ [cytosol] + Phosphate [cytosol]
   Genes: k141_109_61

134. Copper export via ATPase (Cut1), EC 3.6.3.4
   ATP [cytosol] + Copper [cytosol] + H2O [cytosol] → ADP [cytosol] + Copper [extracellular space] + H+ [cytosol] + Phosphate [cytosol]
   Genes: k141_109_61

135. LACLt2
   L-Lactate [extracellular space] ⇌ L-Lactate [cytosol]
   Genes: k141_2_25

136. Malate HNa lactate antiporter (MALt10)
   2 H+ [extracellular space] + L-Lactate [cytosol] + L-Malate [extracellular space] + Sodium [cytosol] → 2 H+ [cytosol] + L-Lactate [extracellular space] + L-Malate [cytosol] + Sodium [extracellular space]
   Genes: k141_127_52

137. D-methionine transport via ABC system (METDabc)
   ATP [cytosol] + H2O [cytosol] + D-Methionine [extracellular space] → ADP [cytosol] + H+ [cytosol] + D-Methionine [cytosol] + Phosphate [cytosol]
   Genes: k141_135_145 or k141_23_155 or k141_77_46 or (k141_128_33 and k141_23_154)

138. Methionine antiporter (METte)
   H+ [extracellular space] + D-Methionine [cytosol] → H+ [cytosol] + D-Methionine [extracellular space]
   Genes: k141_99_33

139. Magnesium transport via ABC system (MG2abc), EC 3.6.3.2
   ATP [cytosol] + H2O [cytosol] + Magnesium [extracellular space] → ADP [cytosol] + H+ [cytosol] + Magnesium [cytosol] + Phosphate [cytosol]
   Genes: k141_46_11 or k141_83_110

140. Magnesium transport in/out via permease (no H+) (MGt5)
   Magnesium [cytosol] ⇌ Magnesium [extracellular space]
   Genes: k141_115_72 or k141_116_69 or k141_83_110 or k141_97_117

141. Manganese transport via ABC system (MNabc), EC 3.6.3.35
   ATP [cytosol] + H2O [cytosol] + Manganese [extracellular space] → ADP [cytosol] + H+ [cytosol] + Manganese [cytosol] + Phosphate [cytosol]
   Genes: k141_14_9 or k141_47_23 or (k141_40_137 and k141_47_23)

142. Mn2t
   2 H+ [extracellular space] + Manganese [cytosol] → 2 H+ [cytosol] + Manganese [extracellular space]
   Genes: k141_98_85

143. Manganese transport in via proton symport (MNt2)
   H+ [extracellular space] + Manganese [extracellular space] → H+ [cytosol] + Manganese [cytosol]
   Genes: k141_98_85

144. Molybdate transport via ABC system (MOBDabc), EC 3.6.3.29
   ATP [cytosol] + H2O [cytosol] + Molybdate [extracellular space] → ADP [cytosol] + H+ [cytosol] + Molybdate [cytosol] + Phosphate [cytosol]
   Genes: k141_107_25 or (k141_23_54 and k141_99_13)

145. T06232b (MOBDabc_rev), EC 3.6.3.29
   ATP [cytosol] + H2O [cytosol] + Molybdate [cytosol] → ADP [cytosol] + H+ [cytosol] + Molybdate [extracellular space] + Phosphate [cytosol]
   Genes: k141_23_54 and k141_99_13

146. Nickel transport via ABC system (NIabc), EC 3.6.3.24
   ATP [cytosol] + H2O [cytosol] + Nickel [extracellular space] → ADP [cytosol] + H+ [cytosol] + Nickel [cytosol] + Phosphate [cytosol]
   Genes: k141_61_77

147. Nickel transport in/out via permease(noH+) (NIt5)
   Nickel [cytosol] ⇌ Nickel [extracellular space]
   Genes: k141_115_72

148. D-ribose transport via ABC system (RIBabc), EC 3.6.3.17
   ATP [cytosol] + H2O [cytosol] + D-Ribose [extracellular space] → ADP [cytosol] + H+ [cytosol] + Phosphate [cytosol] + D-Ribose [cytosol]
   Genes: k141_14_25 or k141_83_100 or k141_91_23

149. D ribose transport out via ABC system (RIBabc1)
   ATP [cytosol] + H2O [cytosol] + D-Ribose [cytosol] → ADP [cytosol] + H+ [cytosol] + Phosphate [cytosol] + D-Ribose [extracellular space]
   Genes: k141_83_100

Genes: k141_77_46, k141_101_51, k141_120_29, k141_14_7, k141_128_35, k141_61_77, k141_85_132, k141_75_46, k141_93_1, k141_6_85, k141_91_23, k141_46_11, k141_61_115, k141_109_61, k141_61_92, k141_23_155, k141_135_145, k141_115_72, k141_83_110, k141_114_116, k141_85_142, k141_95_10, k141_28_93, k141_97_122, k141_23_54, k141_23_8, k141_40_247, k141_26_9, k141_40_248, k141_47_23, k141_99_11, k141_26_10, k141_99_71, k141_116_154, k141_115_30, k141_116_152, k141_23_58, k141_85_184, k141_6_13, k141_72_32, k141_23_154, k141_23_153, k141_74_4, k141_128_33, k141_23_134, k141_99_107, k141_126_1, k141_126_24, k141_55_2, k141_55_3, k141_55_4, k141_97_115, k141_2_25, k141_126_139, k141_127_52, k141_99_33, k141_116_69, k141_97_117, k141_14_9, k141_40_137, k141_98_85, k141_107_25, k141_99_13, k141_109_80, k141_109_81, k141_109_82, k141_109_84, k141_58_40, k141_3_39, k141_104_7, k141_116_113, k141_99_114, k141_125_22, k141_125_23, k141_125_24, k141_125_25, k141_58_70, k141_61_111, k141_83_106, k141_99_12, k141_99_14, k141_14_25, k141_83_100, k141_47_101, k141_72_22, k141_77_37, k141_101_43, k141_97_125, k141_44_49